AGORA2 Enterococcus faecium 1141733: Vitamin B2 metabolism
Organism: Enterococcus faecium 1141733
5 reactions and 8 genes.

reaction | equation | compartment | EC | gene rule | PMID
FERO: Ferroxidase | 4 Fe2+ + 4 proton + O2 -> 4 Fe3+ + 2 Water | cytosol | 1.16.3.1 | EFSG_RS17350 or EFSG_RS17640 | -
GTPDPK: GTP diphosphokinase | ATP + GTP -> AMP + Guanosine 3-diphosphate 5-triphosphate + proton | cytosol | 2.7.6.5 | EFSG_RS14295 or (WP_002309982.1 or EFSG_RS14400 or WP_002314153.1) | -
RBFK: Riboflavin Kinase | ATP + Riboflavin -> ADP + FMN + proton | cytosol | 2.7.1.26 | EFSG_RS09130 and EFSG_RS09130 | -
FMNAT: FMN Adenylyltransferase | ATP + FMN + proton -> Flavin adenine dinucleotide oxidized + Diphosphate | cytosol | 2.7.7.2 | EFSG_RS09130 and EFSG_RS09130 | -
FMNRx: FMN reductase | FMN + proton + Nicotinamide adenine dinucleotide - reduced -> Reduced FMN + Nicotinamide adenine dinucleotide | cytosol | 1.5.1.29 | WP_002308722.1 | -

Genes: EFSG_RS17350, EFSG_RS17640, EFSG_RS09130, WP_002308722.1, EFSG_RS14295, WP_002309982.1, EFSG_RS14400, WP_002314153.1